Path2Models BMID000000140316: Reactions with no subsystem (part 3 of 3)
Organism: Bartonella bacilliformis (strain ATCC 35685 / KC583)
388 reactions and 212 genes.

- H(+) + NH4(+) <=> NH4(+) in the intracellular. MNXR24226_i, no gene assigned.
- H(+) + 2-iminoacetate + H2O <=> NH4(+) + glyoxylate in the intracellular. MNXR62931_i (EC 1.4.3.19), no gene assigned.
- D-threo-isocitrate(3-) <=> succinate(2-) + glyoxylate in the intracellular. MNXR3074_i (EC 4.1.3.1), no gene assigned.
- ADP + phosphate + succinyl-CoA <=> CoA + succinate(2-) + ATP in the intracellular. MNXR64187_i (EC 6.2.1.5), encoded by MetaCyc_GHRY_23_MONOMER or MetaCyc_GHRY_24_MONOMER.
- 2 H(+) + diphosphate(3-) + AMP + a [tRNAIle2]-2-lysidine34 <=> a [tRNAIle2]-cytidine34 + ATP + L-lysinium(1+) in the intracellular. MNXR63196_i (EC 6.3.4.19), encoded by MetaCyc_GHRY_167_MONOMER.
- 2'-deoxyribonucleoside triphosphate + DNA <=> diphosphate(3-) + DNA in the intracellular. Deoxynucleoside triphosphate:DNA deoxynucleotidyltransferase (EC 2.7.7.31, 2.7.7.49, 2.7.7.7), encoded by MetaCyc_GHRY_3_MONOMER or MetaCyc_GHRY_4_MONOMER or MetaCyc_GHRY_50_MONOMER or MetaCyc_GHRY_509_MONOMER or MetaCyc_GHRY_822_MONOMER or MetaCyc_GHRY_873_MONOMER or MetaCyc_GHRY_1239_MONOMER or MetaCyc_GHRY_1279_MONOMER. KEGG R00379.
- DNA + 2,6-diamino-5-formamido-4-hydroxypyrimidine <=> a DNA containing ring-opened 7-methylguanine + H2O in the intracellular. MNXR36914_i (EC 3.2.2.23), encoded by MetaCyc_GHRY_1222_MONOMER.
- DNA <=> DNA + a nucleoside monophosphate in the intracellular. MNXR36846_i (EC 3.1.11.2), encoded by MetaCyc_GHRY_95_MONOMER or MetaCyc_GHRY_660_MONOMER or MetaCyc_GHRY_692_MONOMER.
- a tRNA precursor with a 5' extension and a short 3' extension <=> a tRNA precursor with a 5' extension + a nucleoside monophosphate in the intracellular. MNXR38001_i (EC 3.1.13.5), encoded by MetaCyc_GHRY_870_MONOMER.
- ribonucleoside diphosphate + a tRNA precursor with a 5' extension <=> a tRNA precursor with a 5' extension and a short 3' extension + phosphate in the intracellular. MNXR37999_i (EC 2.7.7.56), encoded by MetaCyc_GHRY_1007_MONOMER.
- a polycistronic tRNA precursor <=> a tRNA precursor with a 5' extension and a short 3' extension + a polycistronic tRNA precursor in the intracellular. MNXR24313_i (EC 3.1.26.12), no gene assigned.
- a tRNA precursor with a 5' extension and a long 3' trailer <=> a tRNA precursor with a 5' extension and a short 3' extension + a nucleoside monophosphate in the intracellular. MNXR37998_i (EC 3.1.13.1), encoded by MetaCyc_GHRY_1259_MONOMER.
- a tRNA precursor with a 5' extension and a short 3' extension <=> a single-stranded RNA + a tRNA precursor with a short 3' extension in the intracellular. MNXR19665_i (EC 3.1.26.5), encoded by MetaCyc_GHRY_1048_MONOMER.
- RNase III mRNA processing substrate <=> RNase III processing product mRNA + 2 a single-stranded RNA in the intracellular. MNXR19663_i (EC 3.1.26.3), encoded by MetaCyc_GHRY_473_MONOMER or MetaCyc_GHRY_870_MONOMER.
- a tRNA precursor with a 5' extension <=> a single-stranded RNA + an uncharged tRNA in the intracellular. MNXR24308_i (EC 3.1.26.5), encoded by MetaCyc_GHRY_1048_MONOMER.
- ribonucleoside diphosphate + an uncharged tRNA <=> a tRNA precursor with a short 3' extension + phosphate in the intracellular. MNXR38000_i (EC 2.7.7.56), encoded by MetaCyc_GHRY_1007_MONOMER.
- a tRNA precursor with a short 3' extension <=> an uncharged tRNA + a nucleoside monophosphate in the intracellular. MNXR38002_i (EC 3.1.13.5), encoded by MetaCyc_GHRY_870_MONOMER.
- a tRNA precursor with a 5' extension and a long 3' trailer <=> a tRNA precursor with a 5' extension + a nucleoside monophosphate in the intracellular. MNXR37944_i (EC 3.1.13.1), encoded by MetaCyc_GHRY_845_MONOMER.
- RNase R degradation substrate RNA: + H2O <=> a nucleoside monophosphate + a diribonucleotide: in the intracellular. RXN0-7023, encoded by MetaCyc_GHRY_845_MONOMER.
- H2O + single-stranded DNA <=> a single-stranded oligodeoxyribonucleotide + a nucleoside monophosphate in the intracellular. MNXR61637_i (EC 3.1.11.6), encoded by MetaCyc_GHRY_399_MONOMER or MetaCyc_GHRY_1035_MONOMER.
- H2O + a RNA-DNA hybrid <=> DNA + a nucleoside monophosphate in the intracellular. MNXR61655_i (EC 3.1.26.4), encoded by MetaCyc_GHRY_388_MONOMER or MetaCyc_GHRY_408_MONOMER.
- a polycistronic tRNA precursor <=> a polycistronic tRNA precursor + a tRNA precursor with a 5' extension and a long 3' trailer in the intracellular. MNXR24306_i (EC 3.1.26.12), no gene assigned.
- H(+) + diphosphate(3-) + GTP <=> H(+) + guanosine 3'-diphosphate 5'-triphosphate + H2O in the intracellular. MNXR63945_i (EC 3.1.7.2), encoded by MetaCyc_GHRY_468_MONOMER.
- H(+) + a 1,2-diacylglycerol-3-phosphate + CTP(3-) <=> diphosphate(3-) + a CDP-2,3,4-saturated-diacylglycerol in the intracellular. MNXR63932_i (EC 2.7.7.41), encoded by MetaCyc_GHRY_587_MONOMER.
- ATP + a tRNA precursor + 2 CTP(3-) <=> 3 diphosphate(3-) + a tRNA containing a 3' CCA end in the intracellular. MNXR24844_i (EC 2.7.7.72), encoded by MetaCyc_GHRY_1007_MONOMER.
- H(+) + 2 phosphate <=> diphosphate(3-) + H2O in the intracellular. diphosphate phosphohydrolase (EC 3.6.1.1), encoded by MetaCyc_GHRY_329_MONOMER. KEGG R00004.
- 4-hydroxybenzoate + all-trans-Heptaprenyl diphosphate <=> diphosphate(3-) + 3-heptaprenyl-4-hydroxybenzoate in the intracellular. MNXR63715_i (EC 2.5.1.39), encoded by MetaCyc_GHRY_393_MONOMER.
- H(+) + diphosphate(3-) + 3-decaprenyl-4-hydroxybenzoate <=> 4-hydroxybenzoate + all-trans-decaprenyl diphosphate in the intracellular. MNXR56197_i (EC 2.5.1.39), encoded by MetaCyc_GHRY_393_MONOMER.
- 4-hydroxybenzoate + a polyisoprenyl diphosphate <=> diphosphate(3-) + a 4-hydroxy-3-polyprenylbenzoate in the intracellular. MNXR21421_i (EC 2.5.1.39), encoded by MetaCyc_GHRY_393_MONOMER.
- diphosphate(3-) + RNA <=> RNA + ribonucleoside triphosphate in the intracellular. MNXR14612_i (EC 2.7.7.48, 2.7.7.6), encoded by MetaCyc_GHRY_467_MONOMER or MetaCyc_GHRY_571_MONOMER or MetaCyc_GHRY_572_MONOMER or MetaCyc_GHRY_722_MONOMER.
- RNA + ribonucleoside diphosphate <=> RNA + phosphate in the intracellular. MNXR17217_i (EC 2.7.7.56, 2.7.7.8), encoded by MetaCyc_GHRY_1007_MONOMER or MetaCyc_GHRY_1259_MONOMER.
- H(+) + ATP + ribonucleoside diphosphate <=> ribonucleoside triphosphate + ADP in the intracellular. ATP:nucleoside-diphosphate phosphotransferase (EC 2.7.4.6), encoded by MetaCyc_GHRY_514_MONOMER. KEGG R00331.
- diphosphate(3-) + a carboxy-adenylated-[ThiS sulfur-carrier protein] <=> a ThiS sulfur-carrier protein + ATP in the intracellular. MNXR24017_i (EC 2.7.7.73), no gene assigned.
- 2-iminoacetate + 1-deoxy-D-xylulose 5-phosphate(2-) + a thiocarboxy-adenylated-[ThiS-Protein] <=> a ThiS sulfur-carrier protein + 2 H2O + (R,Z)- 2-(2-carboxy-4-methylthiazol-5(2H)-ylidene)ethyl phosphate in the intracellular. MNXR24802_i (EC 2.8.1.10), encoded by MetaCyc_GHRY_443_MONOMER.
- a biotinylated [BCCP monomer] + diphosphate(3-) + AMP <=> a [biotin-carboxyl-carrier protein monomer] + ATP + biotin in the intracellular. MNXR20176_i (EC 6.3.4.15), encoded by MetaCyc_GHRY_792_MONOMER.
- S-adenosyl-L-homocysteine + a methylated ribosomal protein L11 <=> S-adenosyl-L-methionine + a non-methylated ribosomal protein L11 in the intracellular. MNXR24277_i, encoded by MetaCyc_GHRY_936_MONOMER.
- 2-iminoacetate + C15815 + L-tyrosine zwitterion <=> 4-methyl-5-(2-phosphonatooxyethyl)thiazole(2-) in the intracellular. R07465, encoded by BARBAKC583_RS02135. KEGG R07465.
- 4-methyl-5-(2-phosphonatooxyethyl)thiazole(2-) <=> C15815 + 1-deoxy-D-xylulose 5-phosphate(2-) + L-tyrosine zwitterion in the intracellular. R07464, encoded by BARBAKC583_RS02135. KEGG R07464.
- (5-hydroxyindol-3-yl)acetaldehyde + L-cysteine zwitterion <=> 5-hydroxyindole thiazolidine carboxylate + H2O in the intracellular. MNXR21031_i, no gene assigned.
- 2-Hydroxy-2,4-pentadienoate <=> (3Z)-2-oxopent-3-enoate in the intracellular. MNXR63002_i, no gene assigned.
- beta-D-ribose <=> aldehydo-D-ribose in the intracellular. MNXR24255_i, no gene assigned.
- H2O + uridine <=> uracil + aldehydo-D-ribose in the intracellular. MNXR6175_i (EC 3.2.2.3), no gene assigned.
- H2O + cytidine <=> aldehydo-D-ribose + cytosine in the intracellular. MNXR5507_i (EC 3.2.2.-), no gene assigned.
- uracil + an AP(apurinic or apyrimidinic) site created by glycosylic bond cleavage <=> a DNA with uracil in the intracellular. MNXR24137_i (EC 3.2.2.27), encoded by MetaCyc_GHRY_440_MONOMER or MetaCyc_GHRY_466_MONOMER.
- beta-D-glucose 1-phosphate(2-) <=> alpha-D-glucose 1-phosphate(2-) in the intracellular. MNXR37313_i, no gene assigned.
- a peptidoglycan dimer (meso-diaminopimelate containing) + 2 H2O <=> a peptidoglycan with D,D cross-links (meso-diaminopimelate containing) + 2 D-alanine zwitterion + Undecaprenyl diphosphate in the intracellular. MNXR62348_i (EC 3.4.16.4), encoded by MetaCyc_GHRY_42_MONOMER or MetaCyc_GHRY_577_MONOMER.
- H(+) + a peptidoglycan with D,D cross-link (E. faecium) + 4 D-alanine zwitterion + Undecaprenyl diphosphate <=> 2 a peptidoglycan dimer (E. faeciums) + 3 H2O in the intracellular. MNXR62358_i (EC 3.4.16.4), encoded by MetaCyc_GHRY_42_MONOMER or MetaCyc_GHRY_577_MONOMER.
- H(+) + a peptidoglycan with D,D cross-link (S. aureus) + 4 D-alanine zwitterion + Undecaprenyl diphosphate <=> 2 a peptidoglycan dimer (S. aureus) + 3 H2O in the intracellular. MNXR62278_i (EC 3.4.16.4), encoded by MetaCyc_GHRY_42_MONOMER or MetaCyc_GHRY_577_MONOMER.
- D-alanine zwitterion + UDP-N-acetylmuramoyl-L-alanyl-γ-D-glutamyl-L-lysyl-D-alanine <=> UDP-N-acetylmuramoyl-L-alanyl-gamma-D-glutamyl-L-lysyl-D-alanyl-D-alanine(3-) + H2O in the intracellular. MNXR35070_i (EC 3.4.17.14), encoded by MetaCyc_GHRY_42_MONOMER or MetaCyc_GHRY_577_MONOMER.
- H(+) + UDP-N-acetylmuramoyl-L-alanyl-gamma-D-glutamyl-L-lysyl-D-alanyl-D-alanine(3-) + ADP + phosphate <=> ATP + D-alanyl-D-alanine + UDP-N-acetylmuramoyl-L-alanyl-D-gamma-glutamyl-L-lysine(3-) in the intracellular. MNXR26369_i (EC 6.3.2.10), encoded by MetaCyc_GHRY_952_MONOMER.
- UDP-N-acetylmuramoyl-L-alanyl-gamma-D-glutamyl-L-lysyl-D-alanyl-D-alanine(3-) + ditrans,octacis-undecaprenyl phosphate <=> undecaprenyldiphosphonato-N-acetylmuramoyl-L-alanyl-D-gamma-glutamyl-L-lysyl-D-alanyl-D-alanine + UMP(2-) in the intracellular. MNXR36198_i (EC 2.7.8.13), encoded by MetaCyc_GHRY_951_MONOMER.
- ditrans,octacis-undecaprenyl phosphate + UDP-N-acetylmuramoyl-L-alanyl-γ-D-glutamyl-L-lysyl-D-alanine <=> N-acetylmuramoyl-L-alanyl-γ-D-glutamyl-L-lysyl- D-alanyl-diphosphoundecaprenol + UMP(2-) in the intracellular. MNXR37391_i (EC 2.7.8.13), encoded by MetaCyc_GHRY_951_MONOMER.
- H(+) + N-acetylmuramoyl-L-alanyl-D-glutamyl-L-lysyl-D-alanine-diphosphoundecaprenyl-N-acetylglucosamine + UDP <=> N-acetylmuramoyl-L-alanyl-γ-D-glutamyl-L-lysyl- D-alanyl-diphosphoundecaprenol + UDP-N-acetyl-alpha-D-glucosamine(2-) in the intracellular. MNXR62354_i (EC 2.4.1.227), encoded by MetaCyc_GHRY_948_MONOMER.
- H(+) + N-acetylglucosamine--N-acetylmuramyl-(pentapeptide) pyrophosphoryl-decaprenol + UDP <=> N-acetylmuramoyl-pentapeptide-diphospho-decaprenol + UDP-N-acetyl-alpha-D-glucosamine(2-) in the intracellular. MNXR62270_i (EC 2.4.1.227), encoded by MetaCyc_GHRY_948_MONOMER.
- UDP-N-acetylmuramoyl-L-alanyl-D-glutamyl-6-carboxy-L-lysyl-D-alanyl-D-alanine + trans,octacis-decaprenyl phosphate <=> N-acetylmuramoyl-pentapeptide-diphospho-decaprenol + UMP(2-) in the intracellular. MNXR62269_i (EC 2.7.8.-), encoded by MetaCyc_GHRY_951_MONOMER.
- D-alanine zwitterion + a N-acetylglucosamine--N-acetylmuramyl-(tetrapeptide) pyrophosphoryl-undecaprenol <=> a lipid II + H2O in the intracellular. MNXR19851_i (EC 3.4.16.4), encoded by MetaCyc_GHRY_42_MONOMER or MetaCyc_GHRY_577_MONOMER.
- 4 H2O + 2 a peptidoglycan dimer (mycobacteria) <=> H(+) + a peptidoglycan with D,D cross-links (mycobacteria) + 4 D-alanine zwitterion + ω, mono-trans,octa-cis-decaprenyl diphosphate in the intracellular. MNXR21182_i, no gene assigned.
- H(+) + ω, mono-trans,octa-cis-decaprenyl diphosphate + a peptidoglycan dimer (mycobacteria) <=> 2 N-acetylglucosamine--N-acetylmuramyl-(pentapeptide) pyrophosphoryl-decaprenol in the intracellular. MNXR21372_i (EC 2.4.1.-), no gene assigned.
- 4 H2O + 2 a peptidoglycan dimer (mycobacteria) <=> H(+) + a peptidoglycan with L,D cross-links (mycobacteria) + 4 D-alanine zwitterion + ω, mono-trans,octa-cis-decaprenyl diphosphate in the intracellular. MNXR21181_i, no gene assigned.
- D-alanine zwitterion + UDP-N-acetylmuramoyl-L-alanyl-D-glutamyl-meso-2,6-diaminoheptanedioate-D-alanine(4-) <=> UDP-N-acetylmuramoyl-L-alanyl-D-glutamyl-6-carboxy-L-lysyl-D-alanyl-D-alanine + H2O in the intracellular. UDP-N-acetylmuramoyl-L-alanyl-D-glutamyl-6-carboxy-L-lysyl-D-alanyl-D-alanine carboxypeptidase (EC 3.4.17.8), encoded by MetaCyc_GHRY_42_MONOMER or MetaCyc_GHRY_577_MONOMER. KEGG R08850.
- H(+) + a peptidoglycan dimer (meso-diaminopimelate containing) + Undecaprenyl diphosphate <=> 2 N-acetylmuramoyl-L-alanyl-D-glutamyl-meso-2,6-diaminopimelyl-D-alanyl-D-alanine-diphosphoundecaprenyl-N-acetylglucosamine in the intracellular. MNXR63920_i (EC 2.4.1.129), encoded by MetaCyc_GHRY_121_MONOMER.
- undecaprenyldiphosphonato-N-acetyl-(N-acetylglucosaminyl)muramoyl-L-alanyl-gamma-D-glutamyl-L-lysyl-D-alanyl-D-alanine + peptidoglycan <=> peptidoglycan + Undecaprenyl diphosphate in the intracellular. MNXR61525_i (EC 2.4.1.129), no gene assigned.
- H2O + peptidoglycan <=> N-acetyl-D-glucosamine + a peptidoglycan with cleaved N-acetyl-glucosamine in the intracellular. MNXR61699_i (EC 3.2.1.17), encoded by MetaCyc_GHRY_240_MONOMER or MetaCyc_GHRY_1058_MONOMER.
- H2O + peptidoglycan <=> N-acetylmuramate + a peptide in the intracellular. MNXR61806_i (EC 3.4.24.32, 3.5.1.28), encoded by MetaCyc_GHRY_802_MONOMER or MetaCyc_GHRY_453_MONOMER or MetaCyc_GHRY_905_MONOMER.
- H2O + a O-sialoglycoprotein <=> a peptide in the intracellular. MNXR61809_i (EC 3.4.24.57), encoded by MetaCyc_GHRY_1242_MONOMER.
- protein polypeptide chain <=> a peptide in the intracellular. MNXR61742_i (EC 3.4.11.15, 3.4.11.20, 3.4.11.21, 3.4.11.3, 3.4.11.6, 3.4.18.1, 3.4.21.-, 3.4.21.1, 3.4.21.10, 3.4.21.100, 3.4.21.102, 3.4.21.103, 3.4.21.106, 3.4.21.107, 3.4.21.108, 3.4.21.109, 3.4.21.112, 3.4.21.117, 3.4.21.118, 3.4.21.12, 3.4.21.19, 3.4.21.2, 3.4.21.20, 3.4.21.25, 3.4.21.26, 3.4.21.3, 3.4.21.34, 3.4.21.35, 3.4.21.36, 3.4.21.37, 3.4.21.39, 3.4.21.4, 3.4.21.48, 3.4.21.49, 3.4.21.50, 3.4.21.53, 3.4.21.57, 3.4.21.59, 3.4.21.61, 3.4.21.62, 3.4.21.63, 3.4.21.64, 3.4.21.65, 3.4.21.66, 3.4.21.67, 3.4.21.70, 3.4.21.71, 3.4.21.76, 3.4.21.78, 3.4.21.79, 3.4.21.80, 3.4.21.81, 3.4.21.82, 3.4.21.90, 3.4.21.91, 3.4.21.92, 3.4.21.93, 3.4.21.94, 3.4.21.96, 3.4.21.97, 3.4.21.99, 3.4.22.1, 3.4.22.10, 3.4.22.15, 3.4.22.16, 3.4.22.2, 3.4.22.25, 3.4.22.27, 3.4.22.3, 3.4.22.30, 3.4.22.31, 3.4.22.32, 3.4.22.33, 3.4.22.34, 3.4.22.35, 3.4.22.37, 3.4.22.38, 3.4.22.39, 3.4.22.41, 3.4.22.42, 3.4.22.43, 3.4.22.44, 3.4.22.46, 3.4.22.47, 3.4.22.48, 3.4.22.50, 3.4.22.51, 3.4.22.52, 3.4.22.6, 3.4.22.67, 3.4.22.7, 3.4.22.8, 3.4.23.1, 3.4.23.12, 3.4.23.16, 3.4.23.18, 3.4.23.19, 3.4.23.2, 3.4.23.20, 3.4.23.21, 3.4.23.22, 3.4.23.23, 3.4.23.24, 3.4.23.25, 3.4.23.26, 3.4.23.28, 3.4.23.29, 3.4.23.3, 3.4.23.30, 3.4.23.31, 3.4.23.32, 3.4.23.34, 3.4.23.40, 3.4.23.41, 3.4.23.42, 3.4.23.44, 3.4.23.47, 3.4.23.49, 3.4.23.5, 3.4.24.1, 3.4.24.11, 3.4.24.12, 3.4.24.15, 3.4.24.17, 3.4.24.18, 3.4.24.20, 3.4.24.21, 3.4.24.22, 3.4.24.23, 3.4.24.24, 3.4.24.25, 3.4.24.26, 3.4.24.27, 3.4.24.28, 3.4.24.29, 3.4.24.30, 3.4.24.31, 3.4.24.33, 3.4.24.34, 3.4.24.35, 3.4.24.36, 3.4.24.37, 3.4.24.38, 3.4.24.39, 3.4.24.40, 3.4.24.41, 3.4.24.42, 3.4.24.43, 3.4.24.44, 3.4.24.45, 3.4.24.46, 3.4.24.47, 3.4.24.48, 3.4.24.49, 3.4.24.50, 3.4.24.51, 3.4.24.52, 3.4.24.53, 3.4.24.54, 3.4.24.6, 3.4.24.60, 3.4.24.61, 3.4.24.62, 3.4.24.63, 3.4.24.65, 3.4.24.66, 3.4.24.67, 3.4.24.69, 3.4.24.72, 3.4.24.73, 3.4.24.74, 3.4.24.78, 3.4.24.81, 3.4.24.83, 3.4.24.85, 3.4.25.1, 5.3.4.1), encoded by MetaCyc_GHRY_548_MONOMER or MetaCyc_GHRY_546_MONOMER or MetaCyc_GHRY_324_MONOMER or MetaCyc_GHRY_434_MONOMER or MetaCyc_GHRY_724_MONOMER or MetaCyc_GHRY_923_MONOMER.
- H2O + a protein with N-terminal methionine <=> L-methionine zwitterion + a peptide in the intracellular. MNXR61744_i (EC 3.4.11.18), encoded by MetaCyc_GHRY_830_MONOMER.
- H2O + a peptide with a leader sequence <=> a leader sequence + a peptide in the intracellular. MNXR61786_i (EC 3.4.21.89), encoded by MetaCyc_GHRY_472_MONOMER.
- H2O + a peptide <=> an L-amino acid + a peptide in the intracellular. MNXR61739_i (EC 3.4.11.1, 3.4.11.14, 3.4.11.16, 3.4.11.9, 3.4.16.5, 3.4.17.1, 3.4.17.18, 3.4.17.19), encoded by MetaCyc_GHRY_1265_MONOMER.
- acetoacetate + butanoyl-CoA <=> butyrate + acetoacetyl-CoA in the intracellular. MNXR61623_i (EC 2.8.3.9), no gene assigned.
- 3-methyladenine + a DNA containing a purinic site <=> a DNA with alkylated adenine + H2O in the intracellular. MNXR24216_i (EC 3.2.2.20), encoded by MetaCyc_GHRY_1034_MONOMER.
- peptidylproline (ω = 180) <=> peptidylproline (ω = 0) in the intracellular. MNXR49336_i (EC 5.2.1.8), encoded by MetaCyc_GHRY_739_MONOMER or MetaCyc_GHRY_740_MONOMER or MetaCyc_GHRY_553_MONOMER.
- GlcNAc-1,6-anhMurNAc-L-Ala-γ-D-Glu-DAP-D-Ala + H2O <=> N-acetyl-β-D-glucosamine(anhydrous)-N-acetylmuramate + L-alanyl-gamma-D-glutamyl-meso-diaminopimelate-D-alanine in the intracellular. MNXR24228_i (EC 3.5.1.28), encoded by MetaCyc_GHRY_802_MONOMER or MetaCyc_GHRY_453_MONOMER or MetaCyc_GHRY_905_MONOMER.
- single-stranded DNA <=> a short RNA Segment in the intracellular. MNXR63873_i (EC 2.7.7.-), encoded by MetaCyc_GHRY_187_MONOMER or MetaCyc_GHRY_968_MONOMER.
- (6R)-5,10-methenyltetrahydrofolate + ADP + phosphate <=> (6S)-5-formyltetrahydrofolate(2-) + ATP in the intracellular. MNXR2316_i (EC 6.3.3.2), encoded by MetaCyc_GHRY_203_MONOMER.
- DNA combined with exogenous DNA to form a recombinational junction <=> resolution of recombinational junction formation of two intact strands in the intracellular. MNXR19655_i (EC 3.1.22.4), encoded by MetaCyc_GHRY_149_MONOMER or MetaCyc_GHRY_151_MONOMER.
- H(+) + AMP + Thiamine diphosphate <=> ATP + thiamine(1+) in the intracellular. MNXR57101_i (EC 2.7.6.2), encoded by MetaCyc_GHRY_128_MONOMER.
- H2O + thiamine(1+) monophosphate(2-) <=> thiamine(1+) + phosphate in the intracellular. MNXR5047_i (EC 3.1.3.2), no gene assigned.
- a cis-Δ3-decenoyl-[acp] <=> a trans-Δ2-decenoyl-[acp] in the intracellular. MNXR20037_i (EC 5.3.3.14), no gene assigned.
- H2O + glycerol 1-phosphodiester <=> H(+) + sn-glycerol 3-phosphate(2-) + a primary alcohol in the intracellular. Glycerophosphodiester glycerophosphohydrolase (EC 3.1.4.46), encoded by MetaCyc_GHRY_345_MONOMER. KEGG R00857.
- [protein]-disulfide + H2O + a primary alcohol <=> alkyl hydroperoxide + 2 peptidyl-cysteine in the intracellular. MNXR61450_i (EC 1.11.1.15), encoded by MetaCyc_GHRY_1177_MONOMER or MetaCyc_GHRY_53_MONOMER.
- thioredoxin + alkyl hydroperoxide <=> thioredoxin disulfide + H2O + a primary alcohol in the intracellular. MNXR63926_i (EC 1.11.1.15), encoded by MetaCyc_GHRY_1177_MONOMER or MetaCyc_GHRY_53_MONOMER.
- thioredoxin <=> thioredoxin disulfide + 2 e(-) in the intracellular. MNXR64198_i, no gene assigned.
- thioredoxin + ribonucleoside diphosphate <=> thioredoxin disulfide + H2O + 2'-deoxyribonucleoside diphosphate in the intracellular. 2'-Deoxyribonucleoside diphosphate:oxidized-thioredoxin 2'-oxidoreductase (EC 1.17.4.1), encoded by MetaCyc_GHRY_356_MONOMER or MetaCyc_GHRY_357_MONOMER. KEGG R04294.
- hexadecanedioyl-CoA: C37H60N7O19P3S + sn-glycerol 3-phosphate(2-) <=> CoA + 1-C16:0-DCA-2-LPA: C19H35O9P in the intracellular. RXN-13805, encoded by MetaCyc_GHRY_637_MONOMER.
- sn-glycerol 1-phosphate(2-) + a diacylglycerol prolipoprotein <=> a prolipoprotein + sn-glycerol 3-phosphate(2-) in the intracellular. MNXR63856_i, encoded by MetaCyc_GHRY_995_MONOMER.
- a prolipoprotein + H2O <=> a cleaved lipoprotein signal peptide + lipoprotein in the intracellular. MNXR61799_i (EC 3.4.23.36), encoded by MetaCyc_GHRY_1376_MONOMER.
- ATP + double-stranded DNA <=> a negatively supercoiled DNA + ADP + phosphate in the intracellular. MNXR61838_i (EC 5.99.1.3), encoded by MetaCyc_GHRY_737_MONOMER or MetaCyc_GHRY_1347_MONOMER.
- a negatively supercoiled DNA <=> a relaxed DNA in the intracellular. MNXR20040_i (EC 5.99.1.2), encoded by MetaCyc_GHRY_868_MONOMER or MetaCyc_GHRY_900_MONOMER or MetaCyc_GHRY_844_MONOMER.
- an AP(apurinic or apyrimidinic) site created by glycosylic bond cleavage <=> a damaged DNA (purine or pyrimidine) in the intracellular. MNXR24139_i (EC 3.2.2.23), encoded by MetaCyc_GHRY_1222_MONOMER.
- H(+) + a protein N-phospho-L-histidine + ADP <=> ATP + a [protein]-L-histidine in the intracellular. MNXR19579_i (EC 2.7.13.3), encoded by MetaCyc_GHRY_542_MONOMER or MetaCyc_GHRY_1334_MONOMER.
- L-cysteine zwitterion + an L-cysteine desulfurase <=> L-alanine zwitterion + an [L-cysteine desulfurase]-S-sulfanyl-L-cysteine in the intracellular. MNXR24160_i (EC 2.8.1.7), encoded by MetaCyc_GHRY_814_MONOMER.
- AMP + an L-cysteine desulfurase + a thiocarboxy-adenylated-[ThiS-Protein] <=> an [L-cysteine desulfurase]-S-sulfanyl-L-cysteine + a carboxy-adenylated-[ThiS sulfur-carrier protein] in the intracellular. MNXR22265_i, no gene assigned.
- a ThiI sulfur-carrier protein + AMP + a thiocarboxy-adenylated-[ThiS-Protein] <=> a [ThiI sulfur-carrier protein]-S-sulfanylcysteine + a carboxy-adenylated-[ThiS sulfur-carrier protein] in the intracellular. MNXR24016_i, no gene assigned.
- L-cysteine zwitterion + a [ThiI sulfur-carrier protein]-L-cysteine <=> a [ThiI sulfur-carrier protein]-S-sulfanylcysteine + L-alanine zwitterion in the intracellular. MNXR49832_i (EC 2.8.1.7), encoded by MetaCyc_GHRY_810_MONOMER.
- a tRNA pseudouridine38-40 <=> a tRNA uridine38-40 in the intracellular. MNXR48354_i (EC 5.4.99.12), encoded by MetaCyc_GHRY_288_MONOMER or MetaCyc_GHRY_730_MONOMER or MetaCyc_GHRY_1257_MONOMER or MetaCyc_GHRY_1322_MONOMER.
- ADP + single-stranded DNA + phosphate <=> a supercoiled duplex DNA + ATP in the intracellular. MNXR63871_i, encoded by MetaCyc_GHRY_187_MONOMER or MetaCyc_GHRY_490_MONOMER or MetaCyc_GHRY_756_MONOMER.
- H(+) + N(2)-formyl-N(1)-(5-phospho-D-ribosyl)glycinamide(2-) + ADP + phosphate <=> ATP + formate + N(1)-(5-phospho-D-ribosyl)glycinamide(1-) in the intracellular. glycinamide ribonucleotide transformylase (EC 2.1.2.-), encoded by MetaCyc_GHRY_208_MONOMER. KEGG R06974.
- H2O + formyl-L-methionyl peptide <=> H(+) + formate + methionyl peptide in the intracellular. Formyl-L-methionyl peptide amidohydrolase (EC 3.5.1.88), encoded by MetaCyc_GHRY_1320_MONOMER. KEGG R05635.
- H2O + GTP <=> H(+) + formate + 7,8-dihydroneopterin 3'-triphosphate(4-) in the intracellular. GTP 7,8-8,9-dihydrolase (EC 3.5.4.16), encoded by MetaCyc_GHRY_644_MONOMER. KEGG R00424.
- a DNA containing a apyrimidinic site <=> a damaged DNA pyrimidine in the intracellular. MNXR24138_i (EC 4.2.99.18), encoded by MetaCyc_GHRY_1317_MONOMER.
- a 3'-terminal unsaturated sugar + a 5'-phosphopolynucleotide <=> a DNA containing abasic site in the intracellular. MNXR20028_i (EC 4.2.99.18), encoded by MetaCyc_GHRY_1317_MONOMER.
- a DNA segment <=> a DNA segment in reverse orientation in the intracellular. MNXR24194_i (EC 5.99.1.-), encoded by MetaCyc_GHRY_273_MONOMER or MetaCyc_GHRY_727_MONOMER.
- H(+) + guanosine 3',5'-bis(diphosphate) + AMP <=> ATP + GDP(2-) in the intracellular. MNXR55552_i (EC 2.7.6.5), encoded by MetaCyc_GHRY_468_MONOMER.
- H2O + dGDP + an oxidized NrdH glutaredoxin-like protein <=> GDP(2-) + a reduced NrdH glutaredoxin-like protein in the intracellular. MNXR63988_i (EC 1.17.4.-), no gene assigned.
- CDP + an oxidized NrdH glutaredoxin-like protein <=> H2O + dCDP + a reduced NrdH glutaredoxin-like protein in the intracellular. MNXR62119_i (EC 1.17.4.-), no gene assigned.
- UDP + a reduced NrdH glutaredoxin-like protein <=> H2O + dUDP + an oxidized NrdH glutaredoxin-like protein in the intracellular. MNXR63986_i (EC 1.17.4.-), no gene assigned.
- H2O + dADP + an oxidized NrdH glutaredoxin-like protein <=> ADP + a reduced NrdH glutaredoxin-like protein in the intracellular. MNXR63987_i (EC 1.17.4.-), no gene assigned.
- H2O + Asn-tRNA(Asn) <=> 2 H(+) + L-asparagine zwitterion + tRNA(Asn) in the intracellular. MNXR62606_i (EC 3.1.1.29), encoded by MetaCyc_GHRY_1001_MONOMER.
- H2O + N-substituted aminoacyl-tRNA <=> an N-substituted amino acid + polynucleotide in the intracellular. MNXR61873_i (EC 3.1.1.29), encoded by MetaCyc_GHRY_1001_MONOMER.
- polynucleotide <=> tRNA containing 5,6-dihydrouridine in the intracellular. MNXR63853_i, encoded by MetaCyc_GHRY_853_MONOMER.
- glycine + L-tyrosine zwitterion + L-aspartate(1-) + L-lysinium(1+) + L-threonine zwitterion + L-isoleucine zwitterion + L-leucine zwitterion + L-valine zwitterion + L-argininium(1+) + L-asparagine zwitterion + glutamate(1-) + L-glutamine zwitterion + L-proline + L-histidine zwitterion + L-alanine zwitterion + L-serine + L-cysteine zwitterion + L-methionine zwitterion + L-phenylalanine + L-tryptophan zwitterion + AMP + GMP(3-) + CMP + UMP(2-) + dAMP + dGMP(2-) + dCMP(2-) + dTMP + glycogen + ATP => ADP + phosphate + biomass in the biomass. BIOMASS_REACTION, no gene assigned.
- H2O + (S)-2,3,4,5-tetrahydrodipicolinate(2-) + succinyl-CoA <=> CoA + L-2-succinylamino-6-oxoheptanedioate(3-) in the intracellular. MNXR64196_i (EC 2.3.1.117), encoded by MetaCyc_GHRY_1324_MONOMER.
- polypeptide <=> 2 polypeptide in the intracellular. MNXR19827_i (EC 3.4.11.-, 3.4.11.2, 3.4.21.-), encoded by MetaCyc_GHRY_439_MONOMER.